Model Exported from COBRA Toolbox (emilpaulitz/PCM): fatty acid synthesis
Organism: an organism or community that the file does not name
67 reactions and 22 genes.

reaction | equation | compartment | EC | gene rule | PMID
ACoAC_h_EXP_1: A-CoA carboxylase | Adenosine 5-triphosphate + [FA0705] CoA 2:0 [Acetyl coenzyme A] + Bicarbonate + 0.659819 prot_G00569 + 0.449326 prot_G01281 + 0.225914 prot_G01283 + 0.513437 prot_P56765 => Adenosine 5-diphosphate + Orthophosphate + H+, proton + [FA0705] CoA 3:1;O2 [Malonyl-Coenzyme A] | chloroplast | 6.4.1.2 | ATTaz_0_2G36920 and ATTaz_0_5G23400 and ATTaz_0_5G35560 and AtCg00500 | -
ENR_NADH_h1: enoyl-(acyl carrier protein) reductase | [FA0706] 4:1(2E)-acp [But-2-enoyl-(acyl-carrier-protein)] + NADH + H+, proton + 0.446751 prot_standard => [FA0706] 4:0-acp [Butyryl-(acyl-carrier-protein)] + NAD+ | chloroplast | 1.3.1.9 | - | -
KASI_h1: ketoacyl-(ACP) synthase I | [FA0706] 4:0-acp [Butyryl-(acyl-carrier-protein)] + H+, proton + Malonyl-acyl-carrier-protein + 0.021103 prot_G01398 => holo-[acyl-carrier-protein] + CO2, carbon dioxide + [FA0706] 6:1;O-acp [3-Oxohexanoyl-(acyl-carrier-protein)] | chloroplast | 2.3.1.41 | ATTaz_0_5G45320 | -
R01626: malonyl-CoA:[acyl-carrier-protein] S-malonyltransferase | [FA0705] CoA 3:1;O2 [Malonyl-Coenzyme A] + holo-[acyl-carrier-protein] + 0.00561551 prot_G00417 => Malonyl-acyl-carrier-protein + CoA | chloroplast | 2.3.1.39, 2.3.1.85, 2.3.1.86, 2.3.1.- | ATTaz_0_2G29310 | -
KASIII_h: ketoacyl-(ACP) synthase III | [FA0705] CoA 2:0 [Acetyl coenzyme A] + H+, proton + Malonyl-acyl-carrier-protein + 0.352272 prot_G00163 => [FA0706] 4:0-acp [Acetoacetyl-(acyl-carrier-protein)] + CO2, carbon dioxide + CoA | chloroplast | 2.3.1.180 | ATTaz_0_1G54770 | -
KAR_h1: 3-oxoacyl-(acyl-carrier-protein) reductase | [FA0706] 4:0-acp [Acetoacetyl-(acyl-carrier-protein)] + NADPH + H+, proton + 0.0223866 prot_G00212 => NADP+ + [FA0706] 4:0;3OH-acp [(3R)-3-Hydroxybutanoyl-(acyl-carrier-protein)] | chloroplast | 1.1.1.100 | ATTaz_0_1G32270 | -
HAD_h1_EXP_1: 3-hydroxyacyl-(acyl-carrier-protein) dehydratase | [FA0706] 4:0;3OH-acp [(3R)-3-Hydroxybutanoyl-(acyl-carrier-protein)] + 0.922723 prot_G00514 => [FA0706] 4:1(2E)-acp [But-2-enoyl-(acyl-carrier-protein)] + H2O, water | chloroplast | 4.2.1.59 | ATTaz_0_2G22000 | -
FAT_h1_EXP_1: acyl-ACP Thioesterase | H2O, water + [FA0706] 16:0-acp [Hexadecanoyl-[acyl-carrier-protein]] + 1.74689 prot_G00263 => H+, proton + holo-[acyl-carrier-protein] + [FA0101] FA 16:0 | chloroplast | 3.1.2.14 | ATTaz_0_1G17280 | -
ENR_NADH_h2: enoyl-(acyl carrier protein) reductase | NADH + H+, proton + [FA0706] 6:1(2E)-acp [trans-Hex-2-enoyl-(acyl-carrier-protein)] + 0.446751 prot_standard => [FA0706] 6:0-acp [Hexanoyl-(acyl-carrier-protein)] + NAD+ | chloroplast | 1.3.1.9 | - | -
KASI_h2: ketoacyl-(ACP) synthase I | H+, proton + Malonyl-acyl-carrier-protein + [FA0706] 6:0-acp [Hexanoyl-(acyl-carrier-protein)] + 0.021103 prot_G01398 => holo-[acyl-carrier-protein] + CO2, carbon dioxide + [FA0706] 8:1;O-acp [3-Oxooctanoyl-(acyl-carrier-protein)] | chloroplast | 2.3.1.41 | ATTaz_0_5G45320 | -
R04014_REV_EXP_1: dodecanoyl-[acyl-carrier-protein] hydrolase (reversible) | H+, proton + holo-[acyl-carrier-protein] + Dodecanoic acid + 146.683 prot_Q42561 => H2O, water + [FA0706] 12:0-acp [Lauroyl-(acyl-carrier-protein)] | chloroplast | 3.1.2.21 | At3g25110 | -
FAT_h1_EXP_2: acyl-ACP Thioesterase | H2O, water + [FA0706] 16:0-acp [Hexadecanoyl-[acyl-carrier-protein]] + 1.56396 prot_G00728 => H+, proton + holo-[acyl-carrier-protein] + [FA0101] FA 16:0 | chloroplast | 3.1.2.14 | ATTaz_0_3G34160 | -
ENR_NADH_h3: enoyl-(acyl carrier protein) reductase | NADH + H+, proton + [FA0706] 8:1(2E)-acp [trans-Oct-2-enoyl-(acyl-carrier-protein)] + 0.446751 prot_standard => [FA0706] 8:0-acp [Octanoyl-(acyl-carrier-protein)] + NAD+ | chloroplast | 1.3.1.9 | - | -
KASI_h3: ketoacyl-(ACP) synthase I | H+, proton + Malonyl-acyl-carrier-protein + [FA0706] 8:0-acp [Octanoyl-(acyl-carrier-protein)] + 0.021103 prot_G01398 => holo-[acyl-carrier-protein] + CO2, carbon dioxide + [FA0706] 10:1;O-acp [3-Oxodecanoyl-(acyl-carrier-protein)] | chloroplast | 2.3.1.41 | ATTaz_0_5G45320 | -
R04014_REV_EXP_2: dodecanoyl-[acyl-carrier-protein] hydrolase (reversible) | H+, proton + holo-[acyl-carrier-protein] + Dodecanoic acid + 3.57146 prot_Q9SV64 => H2O, water + [FA0706] 12:0-acp [Lauroyl-(acyl-carrier-protein)] | chloroplast | 3.1.2.21 | At4g13050 | -
FAT_h2_EXP_1: acyl-ACP Thioesterase | H2O, water + [FA0706] 18:0-acp [Stearoyl-(acyl-carrier-protein)] + 1.74689 prot_G00263 => H+, proton + holo-[acyl-carrier-protein] + [FA0101] FA 18:0 | chloroplast | 3.1.2.14 | ATTaz_0_1G17280 | -
ENR_NADH_h4: enoyl-(acyl carrier protein) reductase | NADH + H+, proton + [FA0706] 10:1(2E)-acp [10:1(2E)-acp [trans-Dec-2-enoyl-(acyl-carrier-protein)]] + 0.446751 prot_standard => [FA0706] 10:0-acp [Decanoyl-(acyl-carrier-protein)] + NAD+ | chloroplast | 1.3.1.9 | - | -
KASI_h4: ketoacyl-(ACP) synthase I | H+, proton + Malonyl-acyl-carrier-protein + [FA0706] 10:0-acp [Decanoyl-(acyl-carrier-protein)] + 0.021103 prot_G01398 => holo-[acyl-carrier-protein] + CO2, carbon dioxide + [FA0706] 12:1;O-acp [3-Oxododecanoyl-(acyl-carrier-protein)] | chloroplast | 2.3.1.41 | ATTaz_0_5G45320 | -
R08157_REV: octanoyl-[acyl-carrier protein] hydrolase (reversible) | holo-[acyl-carrier-protein] + Octanoic acid + 0.446751 prot_standard => H2O, water + [FA0706] 8:0-acp [Octanoyl-(acyl-carrier-protein)] | chloroplast | 3.1.2.21 | - | -
FAT_h2_EXP_2: acyl-ACP Thioesterase | H2O, water + [FA0706] 18:0-acp [Stearoyl-(acyl-carrier-protein)] + 1.56396 prot_G00728 => H+, proton + holo-[acyl-carrier-protein] + [FA0101] FA 18:0 | chloroplast | 3.1.2.14 | ATTaz_0_3G34160 | -
ENR_NADH_h5: enoyl-(acyl carrier protein) reductase | NADH + H+, proton + [FA0706] 12:1(2E)-acp [trans-Dodec-2-enoyl-(acyl-carrier-protein)] + 0.446751 prot_standard => [FA0706] 12:0-acp [Lauroyl-(acyl-carrier-protein)] + NAD+ | chloroplast | 1.3.1.9 | - | -
KASI_h5: ketoacyl-(ACP) synthase I | H+, proton + Malonyl-acyl-carrier-protein + [FA0706] 12:0-acp [Lauroyl-(acyl-carrier-protein)] + 0.021103 prot_G01398 => holo-[acyl-carrier-protein] + CO2, carbon dioxide + [FA0706] 14:1;O-acp [3-Oxotetradecanoyl-(acyl-carrier-protein)] | chloroplast | 2.3.1.41 | ATTaz_0_5G45320 | -
R08158_REV: decanoyl-[acyl-carrier protein] hydrolase (reversible) | H+, proton + holo-[acyl-carrier-protein] + Decanoic acid + 0.446751 prot_standard => H2O, water + [FA0706] 10:0-acp [Decanoyl-(acyl-carrier-protein)] | chloroplast | 3.1.2.21 | - | -
FAT_h3_EXP_1: acyl-ACP Thioesterase | H2O, water + [FA0706] 18:1(9Z)-acp [Oleoyl-(acyl-carrier-protein)] + 1.74689 prot_G00263 => H+, proton + holo-[acyl-carrier-protein] + [FA0101] FA 18:1(9Z) | chloroplast | 3.1.2.14 | ATTaz_0_1G17280 | -
ENR_NADH_h6: enoyl-(acyl carrier protein) reductase | NADH + H+, proton + [FA0706] 14:1(2E)-acp [trans-Tetradec-2-enoyl-(acyl-carrier-protein)] + 0.446751 prot_standard => [FA0706] 14:0-acp [Tetradecanoyl-(acyl-carrier-protein)] + NAD+ | chloroplast | 1.3.1.9 | - | -
KASI_h6: ketoacyl-(ACP) synthase I | H+, proton + Malonyl-acyl-carrier-protein + [FA0706] 14:0-acp [Tetradecanoyl-(acyl-carrier-protein)] + 0.021103 prot_G01398 => holo-[acyl-carrier-protein] + CO2, carbon dioxide + [FA0706] 16:1;O-acp [3-Oxohexadecanoyl-(acyl-carrier-protein)] | chloroplast | 2.3.1.41 | ATTaz_0_5G45320 | -
KAR_h7: 3-oxoacyl-(acyl-carrier-protein) reductase | NADPH + H+, proton + [FA0706] 16:1;O-acp [3-Oxohexadecanoyl-(acyl-carrier-protein)] + 0.0223866 prot_G00212 => NADP+ + [FA0706] 16:0;O-acp [(3R)-3-Hydroxypalmitoyl-(acyl-carrier-protein)] | chloroplast | 1.1.1.100 | ATTaz_0_1G32270 | -
HAD_h7_EXP_1: 3-hydroxyacyl-(acyl-carrier-protein) dehydratase | [FA0706] 16:0;O-acp [(3R)-3-Hydroxypalmitoyl-(acyl-carrier-protein)] + 0.922723 prot_G00514 => H2O, water + [FA0706] 16:1(2E)-acp [trans-Hexadec-2-enoyl-(acyl-carrier-protein)] | chloroplast | 4.2.1.59 | ATTaz_0_2G22000 | -
FAT_h3_EXP_2: acyl-ACP Thioesterase | H2O, water + [FA0706] 18:1(9Z)-acp [Oleoyl-(acyl-carrier-protein)] + 1.56396 prot_G00728 => H+, proton + holo-[acyl-carrier-protein] + [FA0101] FA 18:1(9Z) | chloroplast | 3.1.2.14 | ATTaz_0_3G34160 | -
ENR_NADH_h7: enoyl-(acyl carrier protein) reductase | NADH + H+, proton + [FA0706] 16:1(2E)-acp [trans-Hexadec-2-enoyl-(acyl-carrier-protein)] + 0.446751 prot_standard => [FA0706] 16:0-acp [Hexadecanoyl-[acyl-carrier-protein]] + NAD+ | chloroplast | 1.3.1.9 | - | -
KASII_h: ketoacyl-(ACP) synthase II | H+, proton + Malonyl-acyl-carrier-protein + [FA0706] 16:0-acp [Hexadecanoyl-[acyl-carrier-protein]] + 0.446751 prot_standard => holo-[acyl-carrier-protein] + CO2, carbon dioxide + [FA0706] 18:1;O-acp [3-Oxostearoyl-(acyl-carrier-protein)] | chloroplast | 2.3.1.179 | - | -
KAR_h8: 3-oxoacyl-(acyl-carrier-protein) reductase | NADPH + H+, proton + [FA0706] 18:1;O-acp [3-Oxostearoyl-(acyl-carrier-protein)] + 0.0223866 prot_G00212 => NADP+ + [FA0706] 18:0;O-acp [(R)-3-Hydroxyoctadecanoyl-(acyl-carrier-protein)] | chloroplast | 1.1.1.100 | ATTaz_0_1G32270 | -
HAD_h8_EXP_1: 3-hydroxyacyl-(acyl-carrier-protein) dehydratase | [FA0706] 18:0;O-acp [(R)-3-Hydroxyoctadecanoyl-(acyl-carrier-protein)] + 0.922723 prot_G00514 => H2O, water + [FA0706] 18:1(2E)-acp [trans-Octadec-2-enoyl-(acyl-carrier-protein)] | chloroplast | 4.2.1.59 | ATTaz_0_2G22000 | -
R04014_EXP_1: dodecanoyl-[acyl-carrier-protein] hydrolase | H2O, water + [FA0706] 12:0-acp [Lauroyl-(acyl-carrier-protein)] + 0.00288514 prot_Q42561 => H+, proton + holo-[acyl-carrier-protein] + Dodecanoic acid | chloroplast | 3.1.2.21 | At3g25110 | -
ENR_NADH_h8: enoyl-(acyl carrier protein) reductase | NADH + H+, proton + [FA0706] 18:1(2E)-acp [trans-Octadec-2-enoyl-(acyl-carrier-protein)] + 0.446751 prot_standard => [FA0706] 18:0-acp [Stearoyl-(acyl-carrier-protein)] + NAD+ | chloroplast | 1.3.1.9 | - | -
SAD_h_EXP_1: stearoyl-(acyl-carrier-protein) 9-desaturase | O2, oxygen + 2 H+, proton + 2 Reduced ferredoxin + [FA0706] 18:0-acp [Stearoyl-(acyl-carrier-protein)] + 12.6023 prot_G00344 => 2 H2O, water + 2 Oxidized ferredoxin + [FA0706] 18:1(9Z)-acp [Oleoyl-(acyl-carrier-protein)] | chloroplast | 1.14.19.2 | ATTaz_0_1G41750 | -
R04014_EXP_2: dodecanoyl-[acyl-carrier-protein] hydrolase | H2O, water + [FA0706] 12:0-acp [Lauroyl-(acyl-carrier-protein)] + 0.00298494 prot_Q9SV64 => H+, proton + holo-[acyl-carrier-protein] + Dodecanoic acid | chloroplast | 3.1.2.21 | At4g13050 | -
KAR_h2: 3-oxoacyl-(acyl-carrier-protein) reductase | NADPH + H+, proton + [FA0706] 6:1;O-acp [3-Oxohexanoyl-(acyl-carrier-protein)] + 0.0223866 prot_G00212 => NADP+ + [FA0706] 6:0;O-acp [(R)-3-Hydroxyhexanoyl-(acyl-carrier-protein)] | chloroplast | 1.1.1.100 | ATTaz_0_1G32270 | -
HAD_h2_EXP_1: 3-hydroxyacyl-(acyl-carrier-protein) dehydratase | [FA0706] 6:0;O-acp [(R)-3-Hydroxyhexanoyl-(acyl-carrier-protein)] + 0.922723 prot_G00514 => H2O, water + [FA0706] 6:1(2E)-acp [trans-Hex-2-enoyl-(acyl-carrier-protein)] | chloroplast | 4.2.1.59 | ATTaz_0_2G22000 | -
R08157: octanoyl-[acyl-carrier protein] hydrolase | H2O, water + [FA0706] 8:0-acp [Octanoyl-(acyl-carrier-protein)] + 0.446751 prot_standard => holo-[acyl-carrier-protein] + Octanoic acid | chloroplast | 3.1.2.21 | - | -
R08158: decanoyl-[acyl-carrier protein] hydrolase | H2O, water + [FA0706] 10:0-acp [Decanoyl-(acyl-carrier-protein)] + 0.446751 prot_standard => H+, proton + holo-[acyl-carrier-protein] + Decanoic acid | chloroplast | 3.1.2.21 | - | -
KAR_h3: 3-oxoacyl-(acyl-carrier-protein) reductase | NADPH + H+, proton + [FA0706] 8:1;O-acp [3-Oxooctanoyl-(acyl-carrier-protein)] + 0.0223866 prot_G00212 => NADP+ + [FA0706] 8:1;O-acp [(3R)-3-Hydroxyoctanoyl-(acyl-carrier-protein)] | chloroplast | 1.1.1.100 | ATTaz_0_1G32270 | -
HAD_h3_EXP_1: 3-hydroxyacyl-(acyl-carrier-protein) dehydratase | [FA0706] 8:1;O-acp [(3R)-3-Hydroxyoctanoyl-(acyl-carrier-protein)] + 0.922723 prot_G00514 => H2O, water + [FA0706] 8:1(2E)-acp [trans-Oct-2-enoyl-(acyl-carrier-protein)] | chloroplast | 4.2.1.59 | ATTaz_0_2G22000 | -
R08159_EXP_1: tetradecanoyl-[acyl-carrier protein] hydrolase | H2O, water + [FA0706] 14:0-acp [Tetradecanoyl-(acyl-carrier-protein)] + 1.8649 prot_Q42561 => holo-[acyl-carrier-protein] + Tetradecanoic acid | chloroplast | 3.1.2.14 | At3g25110 | -
R08159_EXP_2: tetradecanoyl-[acyl-carrier protein] hydrolase | H2O, water + [FA0706] 14:0-acp [Tetradecanoyl-(acyl-carrier-protein)] + 1.92941 prot_Q9SV64 => holo-[acyl-carrier-protein] + Tetradecanoic acid | chloroplast | 3.1.2.14 | At4g13050 | -
HAD_h3_EXP_2: 3-hydroxyacyl-(acyl-carrier-protein) dehydratase | [FA0706] 8:1;O-acp [(3R)-3-Hydroxyoctanoyl-(acyl-carrier-protein)] + 0.918124 prot_G01473 => H2O, water + [FA0706] 8:1(2E)-acp [trans-Oct-2-enoyl-(acyl-carrier-protein)] | chloroplast | 4.2.1.59 | ATTaz_0_5G18550 | -
KAR_h4: 3-oxoacyl-(acyl-carrier-protein) reductase | NADPH + H+, proton + [FA0706] 10:1;O-acp [3-Oxodecanoyl-(acyl-carrier-protein)] + 0.0223866 prot_G00212 => NADP+ + [FA0706] 10:0;O-acp [(R)-3-Hydroxydecanoyl-(acyl-carrier-protein)] | chloroplast | 1.1.1.100 | ATTaz_0_1G32270 | -
HAD_h4_EXP_1: 3-hydroxyacyl-(acyl-carrier-protein) dehydratase | [FA0706] 10:0;O-acp [(R)-3-Hydroxydecanoyl-(acyl-carrier-protein)] + 0.922723 prot_G00514 => H2O, water + [FA0706] 10:1(2E)-acp [10:1(2E)-acp [trans-Dec-2-enoyl-(acyl-carrier-protein)]] | chloroplast | 4.2.1.59 | ATTaz_0_2G22000 | -
HAD_h4_EXP_2: 3-hydroxyacyl-(acyl-carrier-protein) dehydratase | [FA0706] 10:0;O-acp [(R)-3-Hydroxydecanoyl-(acyl-carrier-protein)] + 0.918124 prot_G01473 => H2O, water + [FA0706] 10:1(2E)-acp [10:1(2E)-acp [trans-Dec-2-enoyl-(acyl-carrier-protein)]] | chloroplast | 4.2.1.59 | ATTaz_0_5G18550 | -
KAR_h5: 3-oxoacyl-(acyl-carrier-protein) reductase | NADPH + H+, proton + [FA0706] 12:1;O-acp [3-Oxododecanoyl-(acyl-carrier-protein)] + 0.0223866 prot_G00212 => NADP+ + [FA0706] 12:0;O-acp [(R)-3-Hydroxydodecanoyl-(acyl-carrier-protein)] | chloroplast | 1.1.1.100 | ATTaz_0_1G32270 | -
HAD_h5_EXP_1: 3-hydroxyacyl-(acyl-carrier-protein) dehydratase | [FA0706] 12:0;O-acp [(R)-3-Hydroxydodecanoyl-(acyl-carrier-protein)] + 0.922723 prot_G00514 => H2O, water + [FA0706] 12:1(2E)-acp [trans-Dodec-2-enoyl-(acyl-carrier-protein)] | chloroplast | 4.2.1.59 | ATTaz_0_2G22000 | -
HAD_h5_EXP_2: 3-hydroxyacyl-(acyl-carrier-protein) dehydratase | [FA0706] 12:0;O-acp [(R)-3-Hydroxydodecanoyl-(acyl-carrier-protein)] + 0.918124 prot_G01473 => H2O, water + [FA0706] 12:1(2E)-acp [trans-Dodec-2-enoyl-(acyl-carrier-protein)] | chloroplast | 4.2.1.59 | ATTaz_0_5G18550 | -
KAR_h6: 3-oxoacyl-(acyl-carrier-protein) reductase | NADPH + H+, proton + [FA0706] 14:1;O-acp [3-Oxotetradecanoyl-(acyl-carrier-protein)] + 0.0223866 prot_G00212 => NADP+ + [FA0706] 14:0;O-acp [(3R)-3-Hydroxytetradecanoyl-(acyl-carrier-protein)] | chloroplast | 1.1.1.100 | ATTaz_0_1G32270 | -
HAD_h6_EXP_1: 3-hydroxyacyl-(acyl-carrier-protein) dehydratase | [FA0706] 14:0;O-acp [(3R)-3-Hydroxytetradecanoyl-(acyl-carrier-protein)] + 0.922723 prot_G00514 => H2O, water + [FA0706] 14:1(2E)-acp [trans-Tetradec-2-enoyl-(acyl-carrier-protein)] | chloroplast | 4.2.1.59 | ATTaz_0_2G22000 | -
HAD_h6_EXP_2: 3-hydroxyacyl-(acyl-carrier-protein) dehydratase | [FA0706] 14:0;O-acp [(3R)-3-Hydroxytetradecanoyl-(acyl-carrier-protein)] + 0.918124 prot_G01473 => H2O, water + [FA0706] 14:1(2E)-acp [trans-Tetradec-2-enoyl-(acyl-carrier-protein)] | chloroplast | 4.2.1.59 | ATTaz_0_5G18550 | -
SAD_h_EXP_2: stearoyl-(acyl-carrier-protein) 9-desaturase | O2, oxygen + 2 H+, proton + 2 Reduced ferredoxin + [FA0706] 18:0-acp [Stearoyl-(acyl-carrier-protein)] + 13.0613 prot_G00612 => 2 H2O, water + 2 Oxidized ferredoxin + [FA0706] 18:1(9Z)-acp [Oleoyl-(acyl-carrier-protein)] | chloroplast | 1.14.19.2 | ATTaz_0_2G42610 | -
SAD_h_EXP_3: stearoyl-(acyl-carrier-protein) 9-desaturase | O2, oxygen + 2 H+, proton + 2 Reduced ferredoxin + [FA0706] 18:0-acp [Stearoyl-(acyl-carrier-protein)] + 13.5475 prot_G00932 => 2 H2O, water + 2 Oxidized ferredoxin + [FA0706] 18:1(9Z)-acp [Oleoyl-(acyl-carrier-protein)] | chloroplast | 1.14.19.2 | ATTaz_0_3G11710 | -
SAD_h_EXP_4: stearoyl-(acyl-carrier-protein) 9-desaturase | O2, oxygen + 2 H+, proton + 2 Reduced ferredoxin + [FA0706] 18:0-acp [Stearoyl-(acyl-carrier-protein)] + 13.1341 prot_G00897 => 2 H2O, water + 2 Oxidized ferredoxin + [FA0706] 18:1(9Z)-acp [Oleoyl-(acyl-carrier-protein)] | chloroplast | 1.14.19.2 | ATTaz_0_3G11720 | -
SAD_h_EXP_5: stearoyl-(acyl-carrier-protein) 9-desaturase | O2, oxygen + 2 H+, proton + 2 Reduced ferredoxin + [FA0706] 18:0-acp [Stearoyl-(acyl-carrier-protein)] + 12.9675 prot_G00773 => 2 H2O, water + 2 Oxidized ferredoxin + [FA0706] 18:1(9Z)-acp [Oleoyl-(acyl-carrier-protein)] | chloroplast | 1.14.19.2 | ATTaz_0_3G11730 | -
SAD_h_EXP_6: stearoyl-(acyl-carrier-protein) 9-desaturase | O2, oxygen + 2 H+, proton + 2 Reduced ferredoxin + [FA0706] 18:0-acp [Stearoyl-(acyl-carrier-protein)] + 13.1212 prot_G01202 => 2 H2O, water + 2 Oxidized ferredoxin + [FA0706] 18:1(9Z)-acp [Oleoyl-(acyl-carrier-protein)] | chloroplast | 1.14.19.2 | ATTaz_0_5G24080 | -
SAD_h_EXP_7: stearoyl-(acyl-carrier-protein) 9-desaturase | O2, oxygen + 2 H+, proton + 2 Reduced ferredoxin + [FA0706] 18:0-acp [Stearoyl-(acyl-carrier-protein)] + 12.9165 prot_G01415 => 2 H2O, water + 2 Oxidized ferredoxin + [FA0706] 18:1(9Z)-acp [Oleoyl-(acyl-carrier-protein)] | chloroplast | 1.14.19.2 | ATTaz_0_5G24090 | -
HAD_h2_EXP_2: 3-hydroxyacyl-(acyl-carrier-protein) dehydratase | [FA0706] 6:0;O-acp [(R)-3-Hydroxyhexanoyl-(acyl-carrier-protein)] + 0.918124 prot_G01473 => H2O, water + [FA0706] 6:1(2E)-acp [trans-Hex-2-enoyl-(acyl-carrier-protein)] | chloroplast | 4.2.1.59 | ATTaz_0_5G18550 | -
HAD_h8_EXP_2: 3-hydroxyacyl-(acyl-carrier-protein) dehydratase | [FA0706] 18:0;O-acp [(R)-3-Hydroxyoctadecanoyl-(acyl-carrier-protein)] + 0.918124 prot_G01473 => H2O, water + [FA0706] 18:1(2E)-acp [trans-Octadec-2-enoyl-(acyl-carrier-protein)] | chloroplast | 4.2.1.59 | ATTaz_0_5G18550 | -
HAD_h7_EXP_2: 3-hydroxyacyl-(acyl-carrier-protein) dehydratase | [FA0706] 16:0;O-acp [(3R)-3-Hydroxypalmitoyl-(acyl-carrier-protein)] + 0.918124 prot_G01473 => H2O, water + [FA0706] 16:1(2E)-acp [trans-Hexadec-2-enoyl-(acyl-carrier-protein)] | chloroplast | 4.2.1.59 | ATTaz_0_5G18550 | -
HAD_h1_EXP_2: 3-hydroxyacyl-(acyl-carrier-protein) dehydratase | [FA0706] 4:0;3OH-acp [(3R)-3-Hydroxybutanoyl-(acyl-carrier-protein)] + 0.918124 prot_G01473 => [FA0706] 4:1(2E)-acp [But-2-enoyl-(acyl-carrier-protein)] + H2O, water | chloroplast | 4.2.1.59 | ATTaz_0_5G18550 | -
R01626_REV: malonyl-CoA:[acyl-carrier-protein] S-malonyltransferase (reversible) | Malonyl-acyl-carrier-protein + CoA + 0.00561551 prot_G00417 => [FA0705] CoA 3:1;O2 [Malonyl-Coenzyme A] + holo-[acyl-carrier-protein] | chloroplast | 2.3.1.39, 2.3.1.85, 2.3.1.86, 2.3.1.- | ATTaz_0_2G29310 | -
ACoAC_h_EXP_2: A-CoA carboxylase | Adenosine 5-triphosphate + [FA0705] CoA 2:0 [Acetyl coenzyme A] + Bicarbonate + 0.659819 prot_G00569 + 0.449326 prot_G01281 + 0.405823 prot_G01529 + 0.513437 prot_P56765 => Adenosine 5-diphosphate + Orthophosphate + H+, proton + [FA0705] CoA 3:1;O2 [Malonyl-Coenzyme A] | chloroplast | 6.4.1.2 | ATTaz_0_2G36920 and ATTaz_0_5G24220 and ATTaz_0_5G35560 and AtCg00500 | -

Genes: ATTaz_0_2G36920, ATTaz_0_5G23400, ATTaz_0_5G35560, AtCg00500, ATTaz_0_5G24220, ATTaz_0_1G17280, ATTaz_0_3G34160, ATTaz_0_2G22000, ATTaz_0_5G18550, ATTaz_0_1G32270, ATTaz_0_1G54770, ATTaz_0_5G45320, ATTaz_0_2G29310, At3g25110, At4g13050, ATTaz_0_1G41750, ATTaz_0_2G42610, ATTaz_0_3G11710, ATTaz_0_3G11720, ATTaz_0_3G11730, ATTaz_0_5G24080, ATTaz_0_5G24090